KBase model GCF_001458475.1: Folate biosynthesis
Organism: Kingella kingae
12 reactions and 18 genes.
The model file names no subsystems; reactions are grouped by the subsystem or pathway that their identifiers have in BiGG, VMH, KEGG or MetaCyc, so a group may be only a fragment of its pathway.

1. chorismate:L-glutamine aminotransferase, EC 2.6.1.85
   L-Glutamine + Chorismate <=> L-Glutamate + ADC  (cytosol)
   Genes: KKKWG1_RS05580 or KKKWG1_RS05580 or KKKWG1_RS04955
   KEGG R01716

2. 7,8-dihydropteroate:L-glutamate ligase (ADP-forming), EC 6.3.2.12, 6.3.2.17
   ATP + L-Glutamate + Dihydropteroate => ADP + Phosphate + H+ + Dihydrofolate  (cytosol)
   Genes: KKKWG1_RS04890
   KEGG R02237

3. Tetrahydrofolate:L-glutamate gamma-ligase (ADP-forming), EC 6.3.2.17
   ATP + L-Glutamate + Tetrahydrofolate => ADP + Phosphate + H+ + THF-L-glutamate  (cytosol)
   Genes: KKKWG1_RS04890
   KEGG R00942

4. 4-amino-4-deoxychorismate pyruvate-lyase, EC 4.1.3.38
   ADC => Pyruvate + H+ + ABEE  (cytosol)
   Genes: KKKWG1_RS04955
   KEGG R05553

5. 2-amino-4-hydroxy-6-hydroxymethyl-7,8-dihydropteridine:4-aminobenzoate 2-amino-4-hydroxydihydropteridine-6-methenyltransferase, EC 2.5.1.15
   ABEE + 6-hydroxymethyl dihydropterin => H2O + Dihydropteroate  (cytosol)
   KEGG R03066

6. GTP 8,9-hydrolase, EC 3.5.4.16
   H2O + GTP => Formamidopyrimidine nucleoside triphosphate  (cytosol)
   Genes: KKKWG1_RS10225
   KEGG R00428

7. formamidopyrimidine nucleoside triphosphate amidohydrolase, EC 3.5.4.16
   H2O + Formamidopyrimidine nucleoside triphosphate <=> Formate + H+ + 2,5-Diaminopyrimidine nucleoside triphosphate  (cytosol)
   Genes: KKKWG1_RS10225
   KEGG R05046

8. 2,5-Diaminopyrimidine nucleoside triphosphate mutase, EC 3.5.4.16
   2,5-Diaminopyrimidine nucleoside triphosphate <=> 2,5-Diamino-6-(5'-triphosphoryl-3',4'-trihydroxy-2'-oxopentyl)- amino-4-oxopyrimidine  (cytosol)
   Genes: KKKWG1_RS10225
   KEGG R05048

9. 2-Amino-4-hydroxy-6-(erythro-1,2,3-trihydroxypropyl) dihydropteridine triphosphate hydrolase, EC 3.5.4.16
   2,5-Diamino-6-(5'-triphosphoryl-3',4'-trihydroxy-2'-oxopentyl)- amino-4-oxopyrimidine => H2O + 7,8-Dihydroneopterin 3'-triphosphate  (cytosol)
   Genes: KKKWG1_RS10225
   KEGG R04639

10. 2-Amino-4-hydroxy-6-(erythro-1,2,3-trihydroxypropyl) dihydropteridine triphosphate phosphohydrolase (alkaline optimum), EC 3.1.3.1
   3 H2O + 7,8-Dihydroneopterin 3'-triphosphate => 3 Phosphate + 3 H+ + Dihydroneopterin  (cytosol)
   Genes: KKKWG1_RS08860 and KKKWG1_RS08070 and KKKWG1_RS08805 and KKKWG1_RS01575 and KKKWG1_RS08850 and KKKWG1_RS03335 and KKKWG1_RS01585 and KKKWG1_RS03315 and KKKWG1_RS08815 and KKKWG1_RS01590 and KKKWG1_RS03325 and KKKWG1_RS03305
   KEGG R04620

11. 2-amino-4-hydroxy-6-(D-erythro-1,2,3-trihydroxypropyl)-7,8-dihydropteridine glycolaldehyde-lyase, EC 4.1.2.25
   Dihydroneopterin <=> Glycolaldehyde + 6-hydroxymethyl dihydropterin  (cytosol)
   Genes: KKKWG1_RS05525
   KEGG R03504

12. ATP:2-amino-4-hydroxy-6-hydroxymethyl-7,8-dihydropteridine 6'-pyrophosphotransferase, EC 2.7.6.3
   ATP + 6-hydroxymethyl dihydropterin <=> AMP + H+ + 2-Amino-4-hydroxy-6-hydroxymethyl-7-8-dihydropteridinediphosphate  (cytosol)
   Genes: KKKWG1_RS03535
   KEGG R03503